Propanoate metabolism in Enterococcus gallinarum EG2
Subsystem of AGORA 1.03 Enterococcus gallinarum EG2, a genome-scale metabolic model of Enterococcus gallinarum EG2. It holds 7 reactions and 8 genes.

reaction | equation | compartment | EC | gene rule | PMID
2HBO: 2-Hydroxybutyrate:NAD+ Oxidoreductase | 2-Hydroxybutyrate + Nicotinamide adenine dinucleotide <=> 2-Oxobutanoate + proton + Nicotinamide adenine dinucleotide - reduced | cytosol | 1.1.1.27 | g.2381.peg.2215 or g.2381.peg.1024 or g.2381.peg.1631 | -
OBTFL: 2-Oxobutanoate formate lyase | 2-Oxobutanoate + Coenzyme A => Formate + Propanoyl-CoA | cytosol | 2.3.1, 2.3.1.54 | g.2381.peg.827 | -
PTA2: Phosphate acetyltransferase | hydrogenphosphate + Propanoyl-CoA => Coenzyme A + Propanoyl phosphate | cytosol | 2.3.1.222, 2.3.1.8 | g.2381.peg.441 | -
PPAKr: Propionate kinase | ADP + Propanoyl phosphate <=> ATP + propionate | cytosol | 2.7.2.15 | g.2381.peg.1264 | -
PYRCT: S 2 Methyl 3 oxopropanoyl CoA pyruvate carboxyltransferase | (S)-methylmalonyl-CoA(5-) + pyruvate <=> Oxaloacetate + Propanoyl-CoA | cytosol | - | g.2381.peg.227 | -
MALCOAPYRCT: Malonyl CoA pyruvate carboxytransferase | Malonyl-CoA + pyruvate <=> Acetyl-CoA + Oxaloacetate | cytosol | - | g.2381.peg.227 | -
MMSAD5: 3-Oxopropanoate:NADP+ oxidoreductase (decarboxylating, CoA-acetylating) | Coenzyme A + 3-oxopropanoate + Nicotinamide adenine dinucleotide phosphate <=> proton + Malonyl-CoA + Nicotinamide adenine dinucleotide phosphate - reduced | cytosol | - | g.2381.peg.1028 | -